Pathway: Protein export - Hydrogenophaga sp. PBC
KEGG pathway hyb03060
Organism: Hydrogenophaga sp. PBC (Prokaryotes > Bacteria > Betaproteobacteria > Hydrogenophaga)
Genes are placed on KEGG's reference pathway by orthology. The organism may not use every step.
Class: Genetic Information Processing > Folding, sorting and degradation

[Genes]
* Q5W_18375: preprotein translocase subunit SecY [K03076]
* Q5W_20960: preprotein translocase subunit SecE [K03073]
* Q5W_13595: preprotein translocase subunit SecG [K03075]
* Q5W_24000: protein-export membrane protein SecD [K03072]
* Q5W_24005: protein-export membrane protein SecF [K03074]
* Q5W_23995: preprotein translocase subunit YajC [K03210]
* Q5W_23095: membrane protein insertase YidC [K03217]
* Q5W_02405: preprotein translocase subunit SecA [K03070; EC 7.4.2.8]
* Q5W_16480: protein-export chaperone SecB [K03071]
* Q5W_02810: signal recognition particle protein [K03106; EC 3.6.5.4]
* ffs (Q5W_07985): signal recognition particle sRNA small type [K01983]
* Q5W_15585: signal recognition particle-docking protein FtsY [K03110]
* Q5W_02330: preprotein translocase subunit TatA [K03116]
* tatB (Q5W_02335): Sec-independent protein translocase TatB [K03117]
* Q5W_02340: twin arginine-targeting protein translocase TatC [K03118]
* Q5W_14785: signal peptidase I [K03100; EC 3.4.21.89]
* Q5W_05710: signal peptidase II [K03101; EC 3.4.23.36]
* Q5W_20735: signal peptidase II [K03101; EC 3.4.23.36]
